One subsystem of Model Exported from COBRA Toolbox (jzavorskas/GCB_Diatom), a genome-scale metabolic model of an organism or community that the file does not name: 8 reactions and 4 genes.

1. Fatty acid (n-18:1ACP) desaturase (delta 9)
   O2 + 2 H+ + 2 Reducedferredoxin + Stearoyl-[acyl-carrier protein] → 2 H2O + 2 Oxidizedferredoxin + Octadecenoyl-ACP  (vegetative cytoplasm)
   Genes: A3776_RS02215 or A3776_RS10050 or A3776_RS15045

2. Fatty acid (n-18:2ACP) desaturase (delta 12)
   O2 + 2 H+ + 2 Reducedferredoxin + Octadecenoyl-ACP → 2 H2O + 2 Oxidizedferredoxin + Linoleoyl-ACP  (vegetative cytoplasm)
   Genes: A3776_RS15055

3. Fatty acid (n-18:3ACP) desaturase (delta 15)
   O2 + 2 H+ + 2 Reducedferredoxin + Linoleoyl-ACP → 2 H2O + 2 Oxidizedferredoxin + alpha-Linolenoyl-ACP  (vegetative cytoplasm)
   Genes: A3776_RS15055

4. desat16_1
   NADPH + O2 + H+ + hexadecanoyl-acp → 2 H2O + NADP + Hexadecenoyl-ACP  (vegetative cytoplasm)
   Genes: A3776_RS15045 or A3776_RS02215

5. Fatty acid (n-18:1ACP) desaturase (delta 9)
   2 H+ + O2 + 2 Reducedferredoxin + Stearoyl-[acyl-carrier protein] → 2 H2O + 2 Oxidizedferredoxin + Octadecenoyl-ACP  (heterocyst cytoplasm)
   Genes: A3776_RS02215 or A3776_RS10050 or A3776_RS15045

6. Fatty acid (n-18:2ACP) desaturase (delta 12)
   2 H+ + O2 + 2 Reducedferredoxin + Octadecenoyl-ACP → 2 H2O + 2 Oxidizedferredoxin + Linoleoyl-ACP  (heterocyst cytoplasm)
   Genes: A3776_RS15055

7. Fatty acid (n-18:3ACP) desaturase (delta 15)
   2 H+ + O2 + 2 Reducedferredoxin + Linoleoyl-ACP → 2 H2O + 2 Oxidizedferredoxin + alpha-Linolenoyl-ACP  (heterocyst cytoplasm)
   Genes: A3776_RS15055

8. desat16_1
   H+ + O2 + NADPH + hexadecanoyl-acp → 2 H2O + NADP + Hexadecenoyl-ACP  (heterocyst cytoplasm)
   Genes: A3776_RS15045 or A3776_RS02215

Genes: A3776_RS15055, A3776_RS02215, A3776_RS10050, A3776_RS15045

Subsystem: Biosynthesis of unsaturated fatty acids